NAD Metabolism in an organism or community that the file does not name
Subsystem of SRR9206446.asm1 (Gibbons-Lab/2021_microbiome_course_data), a genome-scale metabolic model of an organism or community that the file does not name. It holds 5 reactions and 3 genes.
The model file names no subsystems; reactions are grouped by the subsystem or pathway that their identifiers have in BiGG, VMH, KEGG or MetaCyc, so a group may be only a fragment of its pathway.

reaction | equation | compartment | EC | gene rule | PMID
NADS2: Nicotinate-mononucleotide adenylyltransferase | ATP + Deamino-NAD+ + L-Glutamine + H2O -> AMP + L-Glutamate + H+ + Nicotinamide adenine dinucleotide + Diphosphate | cytosol | 6.3.5.1 | k141_61_59 | -
NMNHYD: Nicotinamide ribonucleotide phosphohydrolase | H2O + NMN -> Phosphate + N Ribosylnicotinamide | cytosol | 3.1.3.-, 3.1.3.5 | k141_111_111 | -
PNP: Purine nucleoside phosphorylase | Phosphate + N Ribosylnicotinamide <-> H+ + Nicotinamide + Alpha-D-Ribose 1-phosphate | cytosol | 2.4.2.1 | k141_79_10 | -
NP1: Nucleotide phosphatase | H+ + Nicotinate + Alpha-D-Ribose 1-phosphate -> Nicotinate D-ribonucleoside + Phosphate | cytosol | 2.4.2.1 | k141_79_10 | -
NT5C: 5'-nucleotidase | H2O + Nicotinate D-ribonucleotide -> Nicotinate D-ribonucleoside + Phosphate | cytosol | 3.1.3.-, 3.1.3.5 | k141_111_111 | -